# De Novo Triacylglycerol Biosynthesis TG(20:2(11Z,14Z)/18:2(9Z,12Z)/22:5(4Z,7Z,10Z,13Z,16Z)) (PW142764)

Organism: Mus musculus
Category: Metabolic
Propagated by homology from PW035515

## Description
A triglyceride (TG, triacylglycerol, TAG, or triacylglyceride) is an ester derived from glycerol and three fatty acids. Triglycerides are the main constituents of body fat in humans and other animals, as well as vegetable fat. They are also present in the blood to enable the bidirectional transference of adipose fat and blood glucose from the liver, and are a major component of human skin oils. (Wikipedia) De novo biosynthesis of triglycerides is also known as the phosphatidic acid pathway, and it is mainly associated with the liver and adipose tissue. All membrane-localized enzymes are coloured dark green in the image. First, dihydroxyacetone phosphate (or glycerone phosphate) from glycolysis is used by the cytosolic enzyme glycerol-3-phosphate dehydrogenase [NAD(+)] to synthesize sn-glycerol 3-phosphate. Second, the mitochondrial outer membrane enzyme glycerol-3-phosphate acyltransferase esterifies an acyl-group to the sn-1 position of sn-glycerol 3-phosphate to form 1-acyl-sn-glycerol 3-phosphate (lysophosphatidic acid or LPA). The next three steps are localized to the endoplasmic reticulum membrane. The enzyme 1-acyl-sn-glycerol-3-phosphate acyltransferase converts LPA into phosphatidic acid (1,2-diacyl-sn-glycerol 3-phosphate) by esterifying an acyl-group to the sn-2 position of the glycerol backbone. Next, magnesium-dependent phosphatidate phosphatase catalyzes the conversion of phosphatidic acid into diacylglycerol. Last, the enzyme diacylglycerol O-acyltransferase synthesizes triacylglycerol from diacylglycerol and a fatty acyl-CoA.

## Reactions among these elements
1. Dihydroxyacetone phosphate + NADH => Glycerol 3-phosphate + NAD; enzyme: Glycerol-3-phosphate dehydrogenase [NAD(+)], cytoplasmic (Gpd1)
2. Eicosadienoyl-CoA + Glycerol 3-phosphate => Coenzyme A + LysoPA(20:2(11Z,14Z)/0:0); enzyme: Glycerol-3-phosphate acyltransferase (Gpam)
3. LysoPA(20:2(11Z,14Z)/0:0) + Linoleoyl-CoA => Coenzyme A + PA(20:2(11Z,14Z)/18:2(9Z,12Z)); enzyme: 1-Acyl-sn-glycerol-3-phosphate acyltransferase
4. PA(20:2(11Z,14Z)/18:2(9Z,12Z)) + Water => DG(20:2(11Z,14Z)/18:2(9Z,12Z)/0:0) + Phosphate; enzyme: Phosphatidate phosphatase
5. DG(20:2(11Z,14Z)/18:2(9Z,12Z)/0:0) + Osbondoyl-CoA => TG(20:2(11Z,14Z)/18:2(9Z,12Z)/22:5(4Z,7Z,10Z,13Z,16Z)) + Coenzyme A; enzyme: Diacylglycerol O-acyltransferase

## Proteins
Glycerol-3-phosphate dehydrogenase [NAD(+)], cytoplasmic (Gpd1, P13707); Glycerol-3-phosphate dehydrogenase [NAD(+)], cytoplasmic (Gpd1, Q5DTS5); Glycerol-3-phosphate acyltransferase; 1-acyl-sn-glycerol-3-phosphate acyltransferase

## Genes in the diagram
Gpam, Agpat1, Lpin1, Dgat1

## Metabolites
Coenzyme A; DG(20:2(11Z,14Z)/18:2(9Z,12Z)/0:0); Dihydroxyacetone phosphate; Eicosadienoyl-CoA; Glycerol 3-phosphate; Hydrogen Ion; Linoleoyl-CoA; LysoPA(20:2(11Z,14Z)/0:0); NAD; NADH; Osbondoyl-CoA; PA(20:2(11Z,14Z)/18:2(9Z,12Z)); Phosphate; TG(20:2(11Z,14Z)/18:2(9Z,12Z)/22:5(4Z,7Z,10Z,13Z,16Z)); Water